# Peroxisome - Halomonas sp. A020
KEGG pathway haaz04146
Organism: Halomonas sp. A020 (Prokaryotes > Bacteria > other Gammaproteobacteria > Halomonas)
Projected from a reference pathway through KEGG orthologs, so not all of it need apply to this organism.
Class: Cellular Processes > Transport and catabolism

Peroxisomes are essential organelles that play a key role in redox signalling and lipid homeostasis. They contribute to many crucial metabolic processes such as fatty acid oxidation, biosynthesis of ether lipids and free radical detoxification. The biogenesis of peroxisomes starts with the early peroxins PEX3, PEX16 and PEX19 and proceeds via several steps. The import of membrane proteins into peroxisomes needs PEX19 for recognition, targeting and insertion via docking at PEX3. Matrix proteins in the cytosol are recognized by peroxisomal targeting signals (PTS) and transported to the docking complex at the peroxisomal membrane. Peroxisomes' deficiencies lead to severe and often fatal inherited peroxisomal disorders (PD). PDs are usually classified in two groups. The first group is disorders of peroxisome biogenesis which include Zellweger syndrome, and the second group is single peroxisomal enzyme deficiencies.

## Genes
* fadD-1 (HaloA020_24570): (GenBank) long-chain-fatty-acid--CoA ligase [K01897; EC 6.2.1.3]
* HaloA020_28350: AMP-binding protein [K01897; EC 6.2.1.3]
* nudC (HaloA020_28620): (GenBank) NADH pyrophosphatase [K03426; EC 3.6.1.22]
* HaloA020_06920: decarboxylase [K01578; EC 4.1.1.9]
* HaloA020_04120: serine--glyoxylate aminotransferase [K00830; EC 2.6.1.44, 2.6.1.45, 2.6.1.51]
* icd_2 (HaloA020_22340): (GenBank) isocitrate dehydrogenase, NADP-dependent [K00031; EC 1.1.1.42]
* HaloA020_08820: hydroxymethylglutaryl-CoA lyase [K01640; EC 4.1.3.4]
* liuE (HaloA020_32510): (GenBank) hydroxymethylglutaryl-CoA lyase [K01640; EC 4.1.3.4]
* HaloA020_21800: catalase [K03781; EC 1.11.1.6]
* HaloA020_16880: superoxide dismutase [Cu-Zn] [K04565; EC 1.15.1.1]
* sodA (HaloA020_32970): (GenBank) superoxide dismutase [Mn] [K04564; EC 1.15.1.1]
